Histidine metabolism in Kangiella koreensis (strain DSM 16069 / KCTC 12182 / SW-125)
Subsystem of Path2Models BMID000000140461, a genome-scale metabolic model of Kangiella koreensis (strain DSM 16069 / KCTC 12182 / SW-125). It holds 20 reactions and 26 genes.
The model assigns no subsystems; reactions are grouped by the KEGG pathway of their KEGG reaction, so a group may be only a fragment of its pathway. Arrows are two-way because the pipeline did not curate directions.

1. 4-imidazolone-5-propanoate amidohydrolase (MNXR55662_i), EC 3.5.2.7
   H(+) + H2O + 4-Imidazolone-5-propanoate <=> H(+) + N-formimidoyl-L-glutamate(1-)  (intracellular)
   Genes: Kkor_1528 or MetaCyc_GHCO_1432_MONOMER or MetaCyc_GHCO_1562_MONOMER

2. N-Formimino-L-glutamate formiminohydrolase (MNXR33152_i), EC 3.5.3.8
   H2O + N-formimidoyl-L-glutamate(1-) <=> formamide + L-glutamate  (intracellular)

3. N-Formyl-L-glutamate amidohydrolase (MNXR31971_i), EC 3.5.1.68
   formate + L-glutamate <=> N-formyl-L-glutamate(2-) + H2O  (intracellular)
   Genes: Kkor_1530 or MetaCyc_GHCO_1564_MONOMER

4. N-Formimino-L-glutamate iminohydrolase (MNXR2274_i), EC 3.5.3.13
   H2O + N-formimidoyl-L-glutamate(1-) <=> N-formyl-L-glutamate(2-) + NH4(+)  (intracellular)
   Genes: MetaCyc_GHCO_1561_MONOMER

5. L-histidine ammonia-lyase (urocanate-forming) (MNXR2963_i), EC 4.3.1.3
   NH4(+) + trans-urocanate <=> L-histidine zwitterion  (intracellular)
   Genes: Kkor_1533 or Kkor_2580 or MetaCyc_GHCO_1567_MONOMER or MetaCyc_GHCO_2631_MONOMER

6. L-histidinal:NAD+ oxidoreductase (MNXR59227_i), EC 1.1.1.23
   H2O + L-histidinal + NAD(+) <=> 2 H(+) + NADH(2-) + L-histidine zwitterion  (intracellular)
   Genes: Kkor_0860 or MetaCyc_GHCO_876_MONOMER

7. Imidazole acetaldehyde:NAD+ oxidoreductase (MNXR3098_i), EC 1.2.1.3
   2 H(+) + NADH(2-) + imidazole-4-acetate <=> imidazole-4-acetaldehyde + H2O + NAD(+)  (intracellular)
   Genes: Kkor_1134

8. L-Histidinol:NAD+ oxidoreductase (MNXR58251_i), EC 1.1.1.23
   H(+) + NADH(2-) + L-histidinal <=> L-histidinol(1+) + NAD(+)  (intracellular)
   Genes: Kkor_0860 or MetaCyc_GHCO_876_MONOMER

9. L-Histidinol-phosphate phosphohydrolase (MNXR2969_i), EC 3.1.3.15
   L-histidinol(1+) + phosphate <=> L-histidinol phosphate(1-) + H2O  (intracellular)

10. 5-Amino-2-oxopentanoate:2-oxoglutarate aminotransferase (MNXR31722_i), EC 2.6.1.9
   3-(imidazol-4-yl)-2-oxopropyl phosphate(2-) + L-glutamate <=> L-histidinol phosphate(1-) + 2-oxoglutarate  (intracellular)
   Genes: Kkor_0855 or Kkor_0896 or MetaCyc_GHCO_912_MONOMER

11. R00270 (MNXR14553_i)
   H(+) + H2O + 4-oxoglutaramate <=> H(+) + NH4(+) + 2-oxoglutarate  (intracellular)

12. R04558 (MNXR31741_i), EC 2.4.2.-, 4.1.3.-
   H(+) + D-erythro-1-(imidazol-4-yl)glycerol 3-phosphate(2-) + 5-amino-1-(5-phospho-D-ribosyl)imidazole-4-carboxamide(2-) + L-glutamate <=> 5-[(5-phospho-1-deoxy-D-ribulos-1-ylimino)methylamino]-1-(5-phospho-D-ribosyl)imidazole-4-carboxamide + L-glutamine zwitterion  (intracellular)
   Genes: Kkor_0858 or Kkor_0857

13. N-(5'-Phospho-D-ribosylformimino)-5-amino-1- (5''-phospho-D-ribosyl)-4-imidazolecarboxamide ketol-isomerase (MNXR4439_i), EC 5.3.1.16
   1-(5-phospho-D-ribosyl)-5-[(5-phospho-D-ribosylamino)methylideneamino]imidazole-4-carboxamide(4-) <=> 5-[(5-phospho-1-deoxy-D-ribulos-1-ylimino)methylamino]-1-(5-phospho-D-ribosyl)imidazole-4-carboxamide  (intracellular)

14. 4,5-Dihydro-4-oxo-5-imidazolepropanoate hydro-lyase (MNXR56038_i), EC 4.2.1.49
   H(+) + 4-Imidazolone-5-propanoate <=> H(+) + H2O + trans-urocanate  (intracellular)
   Genes: Kkor_1532 or MetaCyc_GHCO_1566_MONOMER

15. 1-(5-phospho-D-ribosyl)-ATP:diphosphate phospho-alpha-D-ribosyl-transferase (MNXR55088_i), EC 2.4.2.17
   ATP + 5-phosphoribosyl diphosphate <=> diphosphate(3-) + 1-(5-phospho-D-ribosyl)-ATP  (intracellular)
   Genes: Kkor_0854 or MetaCyc_GHCO_870_MONOMER

16. Phosphoribosyl-ATP pyrophosphohydrolase (MNXR4426_i), EC 3.6.1.31
   H(+) + diphosphate(3-) + 1-(5-phosphoribosyl)-5'-AMP <=> 1-(5-phospho-D-ribosyl)-ATP + H2O  (intracellular)
   Genes: MetaCyc_GHCO_875_MONOMER

17. D-erythro-1-(Imidazol-4-yl)glycerol 3-phosphate hydro-lyase (MNXR3090_i), EC 4.2.1.19
   3-(imidazol-4-yl)-2-oxopropyl phosphate(2-) + H2O <=> D-erythro-1-(imidazol-4-yl)glycerol 3-phosphate(2-)  (intracellular)
   Genes: Kkor_0856 or MetaCyc_GHCO_872_MONOMER

18. N-Formyl-L-aspartate amidohydrolase (MNXR6633_i), EC 3.5.1.15, 3.5.1.8
   H2O + N-formyl-L-aspartate(2-) <=> formate + L-aspartate(1-)  (intracellular)
   Genes: Kkor_2505

19. R04282 (MNXR59621_i)
   H(+) + H2O + 4-Imidazolone-5-propanoate <=> H(+) + formyl-isoglutamine  (intracellular)

20. 1-(5-phospho-D-ribosyl)-AMP 1,6-hydrolase (MNXR4424_i), EC 3.5.4.19
   1-(5-phospho-D-ribosyl)-5-[(5-phospho-D-ribosylamino)methylideneamino]imidazole-4-carboxamide(4-) <=> 1-(5-phosphoribosyl)-5'-AMP + H2O  (intracellular)

Genes: Kkor_1530, MetaCyc_GHCO_1564_MONOMER, Kkor_1528, MetaCyc_GHCO_1432_MONOMER, MetaCyc_GHCO_1562_MONOMER, Kkor_1532, MetaCyc_GHCO_1566_MONOMER, Kkor_1533, Kkor_2580, MetaCyc_GHCO_1567_MONOMER, MetaCyc_GHCO_2631_MONOMER, Kkor_1134, Kkor_0854, MetaCyc_GHCO_870_MONOMER, Kkor_0860, MetaCyc_GHCO_876_MONOMER, Kkor_0855, Kkor_0896, MetaCyc_GHCO_912_MONOMER, Kkor_0856, MetaCyc_GHCO_872_MONOMER, Kkor_0858, Kkor_0857, Kkor_2505, MetaCyc_GHCO_1561_MONOMER, MetaCyc_GHCO_875_MONOMER